# Sulfur metabolism - Bacillus thuringiensis serovar finitimus YBT-020
KEGG pathway btf00920
Organism: Bacillus thuringiensis serovar finitimus YBT-020 (Prokaryotes > Bacteria > Bacilli > Bacillus)
Derived from the reference map by orthology, which does not show that the pathway is active here.
Class: Metabolism > Energy metabolism

Cysteine biosynthesis, serine => cysteine (module M00021, complete in this genome)
Step 1: L-Serine => O-Acetyl-L-serine. L-Serine + Acetyl-CoA <=> O-Acetyl-L-serine + CoA (R00586, EC 2.3.1.30). Catalysed by serine O-acetyltransferase: YBT020_00425.
Step 2: O-Acetyl-L-serine + Hydrogen sulfide => L-Cysteine. O-Acetyl-L-serine + Hydrogen sulfide <=> L-Cysteine + Acetate (R00897, EC 2.5.1.47). Catalysed by cysteine synthase: YBT020_00325, YBT020_09590.

Assimilatory sulfate reduction, sulfate => H2S (module M00176, partly present)
Step 1: Sulfate <=> Adenylyl sulfate. ATP + Sulfate <=> Diphosphate + Adenylyl sulfate (R00529, EC 2.7.7.4). Catalysed by sulfate adenylyltransferase: sat (YBT020_07760).
Step 2: Adenylyl sulfate => 3'-Phosphoadenylyl sulfate. ATP + Adenylyl sulfate <=> ADP + 3'-Phosphoadenylyl sulfate (R00509, EC 2.7.1.25). Catalysed by adenylylsulfate kinase: YBT020_07765.
Step 3: 3'-Phosphoadenylyl sulfate => Sulfite. Thioredoxin + 3'-Phosphoadenylyl sulfate <=> Thioredoxin disulfide + Sulfite + Adenosine 3',5'-bisphosphate (R02021, EC 1.8.4.8). Catalysed by phosphoadenosine phosphosulfate reductase: YBT020_07755.
Step 4: Sulfite <=> Hydrogen sulfide. Hydrogen sulfide + 3 NADP+ + 3 H2O <=> Sulfite + 3 NADPH + 3 H+ (R00858, EC 1.8.1.2). Catalysed by sulfite reductase (NADPH) flavoprotein alpha-component: YBT020_23425.

Further reactions
  3'-Phosphoadenylyl sulfate => Adenylyl sulfate. 3'-Phosphoadenylyl sulfate + H2O <=> Adenylyl sulfate + Orthophosphate (R00508, EC 3.1.3.7). Catalysed by bifunctional oligoribonuclease and PAP phosphatase NrnA: YBT020_22655.
  O-Succinyl-L-homoserine + Hydrogen sulfide => Succinate + L-Homocysteine. O-Succinyl-L-homoserine + Hydrogen sulfide <=> L-Homocysteine + Succinate (R01288, EC 2.5.1.48). Catalysed by cystathionine gamma-synthase: YBT020_20970.
  L-Homocysteine => Hydrogen sulfide. L-Homocysteine + H2O <=> Hydrogen sulfide + Ammonia + 2-Oxobutanoate (R01283, EC 4.4.1.2). Catalysed by cystathionine gamma-lyase / homocysteine desulfhydrase: YBT020_21535.
  Thiosulfate => Sulfite. Thiosulfate + Cyanide ion <=> Sulfite + Thiocyanate (R01931, EC 2.8.1.1). Catalysed by thiosulfate/3-mercaptopyruvate sulfurtransferase: YBT020_08525.
  L-Homoserine => O-Succinyl-L-homoserine. Succinyl-CoA + L-Homoserine <=> CoA + O-Succinyl-L-homoserine (R01777, EC 2.3.1.46). Catalysed by homoserine O-acetyltransferase/O-succinyltransferase: YBT020_23300; homoserine O-succinyltransferase/O-acetyltransferase: YBT020_26955.
  Alkanesulfonate => Sulfite. Alkanesulfonate + Reduced FMN + Oxygen <=> Aldehyde + FMN + Sulfite + H2O (R07210, EC 1.14.14.5). Catalysed by alkanesulfonate monooxygenase: YBT020_14585.
  Methanesulfonic acid => Sulfite. Methanesulfonic acid + Reduced FMN + Oxygen <=> FMN + Sulfite + H2O + Formaldehyde (R10206, EC 1.14.14.34, 1.14.14.5). Catalysed by alkanesulfonate monooxygenase: YBT020_14585.

Other genes on the map
  YBT020_14595: sulfonate ABC transporter, sulfonate-binding protein, putative [K15553]
  YBT020_14590: putative sulfonate ABC transporter, permease protein [K15554]
  YBT020_14600: putative sulfonate ABC transporter, ATP-binding protein [K15555; EC 7.6.2.14]

Modules complete in this genome
  Cysteine biosynthesis, serine => cysteine (M00021)
